One subsystem of Path2Models BMID000000140973, a genome-scale metabolic model of Allochromatium vinosum (strain ATCC 17899 / DSM 180 / NBRC 103801 / D): 8 reactions and 17 genes.
The model assigns no subsystems; reactions are grouped by the KEGG pathway of their KEGG reaction, so a group may be only a fragment of its pathway. Arrows are two-way because the pipeline did not curate directions.

- H(+) + beta-D-glucose 6-phosphate(2-) + ADP <-> ATP + D-glucopyranose in the intracellular. ATP:D-glucose 6-phosphotransferase (EC 2.7.1.1, 2.7.1.2), encoded by Alvin_1326. KEGG R00299.
- H(+) + dTDP-4-dehydro-6-deoxy-L-mannose(2-) + NADPH <-> NADP(+) + dTDP-6-deoxy-beta-L-mannose in the intracellular. dTDP-6-deoxy-L-talose:NADP+ 4-oxidoreductase (EC 1.1.1.133, 1.1.1.134), encoded by Alvin_2737 or MetaCyc_GCJK_2799_MONOMER. KEGG R02776, R02777.
- dTDP-4-dehydro-6-deoxy-L-mannose(2-) <-> dTDP-4-dehydro-6-deoxy-alpha-D-glucose in the intracellular. dTDP-4-dehydro-6-deoxy-D-glucose 3,5-epimerase (EC 5.1.3.13), encoded by Alvin_1935 or Alvin_2736 or MetaCyc_GCJK_1972_MONOMER or MetaCyc_GCJK_2798_MONOMER. KEGG R06514.
- H2O + dTDP-4-dehydro-6-deoxy-alpha-D-glucose <-> dTDP-alpha-D-glucose in the intracellular. dTDPglucose 4,6-hydro-lyase (EC 4.2.1.46), encoded by Alvin_1966 or Alvin_2734 or MetaCyc_GCJK_2796_MONOMER. KEGG R06513.
- H(+) + diphosphate(3-) + dTDP-alpha-D-glucose <-> H(+) + dTTP(3-) + alpha-D-glucose 1-phosphate(2-) in the intracellular. dTTP:alpha-D-glucose-1-phosphate thymidylyltransferase (EC 2.7.7.24, 2.7.7.33), encoded by Alvin_2735 or MetaCyc_GCJK_2797_MONOMER. KEGG R02328.
- beta-D-glucose 6-phosphate(2-) <-> alpha-D-glucose 1-phosphate(2-) in the intracellular. alpha-D-Glucose 1-phosphate 1,6-phosphomutase (EC 5.4.2.2, 5.4.2.5), encoded by Alvin_1415. KEGG R08639.
- beta-D-glucose 6-phosphate(2-) <-> 1D-myo-inositol 3-phosphate(2-) in the intracellular. 1D-myo-inositol-3-phosphate lyase (isomerizing) (EC 5.5.1.4), no gene assigned. KEGG R07324.
- H2O + 1D-myo-inositol 3-phosphate(2-) <-> myo-inositol + phosphate in the intracellular. 1D-myo-Inositol 3-phosphate phosphohydrolase (EC 3.1.3.25), encoded by Alvin_0861 or Alvin_0919 or MetaCyc_GCJK_872_MONOMER or MetaCyc_GCJK_933_MONOMER. KEGG R01187.

Subsystem: Streptomycin biosynthesis